Cardiolipin Biosynthesis CL(18:2(9Z,12Z)/22:5(7Z,10Z,13Z,16Z,19Z)/16:0/20:4(5Z,8Z,11Z,14Z)) (SMP0218684)

Organism: Homo sapiens
Category: Metabolic

Description:
Cardiolipin (CL) is an important component of the inner mitochondrial membrane where it constitutes about 20% of the total lipid composition. It is essential for the optimal function of numerous enzymes that are involved in mitochondrial energy metabolism (Wikipedia). Cardiolipin biosynthesis occurs mainly in the mitochondria, but there also exists an alternative synthesis route for CDP-diacylglycerol that takes place in the endoplasmic reticulum. This second route may supplement this pathway. All membrane-localized enzymes are coloured dark green in the image. First, dihydroxyacetone phosphate (or glycerone phosphate) from glycolysis is used by the cytosolic enzyme glycerol-3-phosphate dehydrogenase [NAD(+)] to synthesize sn-glycerol 3-phosphate. Second, the mitochondrial outer membrane enzyme glycerol-3-phosphate acyltransferase esterifies an acyl-group to the sn-1 position of sn-glycerol 3-phosphate to form 1-acyl-sn-glycerol 3-phosphate (lysophosphatidic acid or LPA). Third, the enzyme 1-acyl-sn-glycerol-3-phosphate acyltransferase converts LPA into phosphatidic acid (PA or 1,2-diacyl-sn-glycerol 3-phosphate) by esterifying an acyl-group to the sn-2 position of the glycerol backbone. PA is then transferred to the inner mitochondrial membrane to continue cardiolipin synthesis. Fourth, magnesium-dependent phosphatidate cytidylyltransferase catalyzes the conversion of PA into CDP-diacylglycerol. Fifth, CDP-diacylglycerol--glycerol-3-phosphate 3-phosphatidyltransferase synthesizes phosphatidylglycerophosphate (PGP). Sixth, phosphatidylglycerophosphatase and protein-tyrosine phosphatase dephosphorylates PGP to form phosphatidylglycerol (PG). Last, cardiolipin synthase catalyzes the synthesis of cardiolipin by transferring a phosphatidyl group from a second CDP-diacylglycerol to PG. It requires a divalent metal cation cofactor.

References:
PMID 16678169, PMID 21173190, PMID 22409430, PMID 18238778, PMID 16460752, PMID 24549054, PMID 7772607, PMID 14702039, PMID 17974005